iSS1393 (opencobra/cobratoolbox): Pyrimidine Catabolism
Organism: Mus musculus
18 reactions and 13 genes.

1. Cytosine deaminase (CSND), EC 3.5.4.1
   H2O + H+ + Cytosine -> Ammonium + Uracil  (cytosol)

2. dihydrouracil dehydrogenase (NADP) (DURAD), EC 1.3.1.2
   NADP+ + 5,6-dihydrouracil <-> H+ + NADPH + Uracil  (cytosol)
   Genes: Dpyd

3. pyrimidine-nucleoside phosphorylase (uracil) (PYNP2r), EC 2.4.2.2, 2.4.2.3
   phosphate + Uridine <-> Uracil + alpha-D-Ribose 1-phosphate  (cytosol)
   Genes: Upp1 or Upp1 or Upp2

4. D-3-Amino-isobutanoate:pyruvate aminotransferase, mitochondrial (D3AIBTm), EC 2.6.1.40
   pyruvate + D-3-Amino-isobutanoate <-> 2-methyl-3-oxopropanoate + L-Alanine  (mitochondrion)

5. dCMP deaminase (DCMPDA), EC 3.5.4.12
   H2O + H+ + dCMP <-> Ammonium + dUMP  (cytosol)
   Genes: Dctd

6. 5'-nucleotidase (dUMP) (NTD1), EC 3.1.3.5, 3.1.3.89
   H2O + dUMP -> phosphate + Deoxyuridine  (cytosol)
   Genes: Nt5c

7. deoxycytidine deaminase (DCYTD), EC 3.5.4.5
   H2O + H+ + Deoxycytidine -> Ammonium + Deoxyuridine  (cytosol)
   Genes: Cda or Aicda

8. dihydropyrimidinase (5,6-dihydrouracil) (DHPM1), EC 3.5.2.2
   H2O + 5,6-dihydrouracil -> H+ + N-carbamoyl-beta-alaninate  (cytosol)
   Genes: Dpysl3 or Dpys or Dpysl2

9. b-ureidopropionase (UPPN), EC 3.5.1.6
   H2O + 2 H+ + N-carbamoyl-beta-alaninate -> Ammonium + CO2 + beta-Alanine  (cytosol)
   Genes: Upb1

10. dihydropyrimidinase (dihydrothymine) (DHPM2), EC 3.5.2.2
   H2O + 5,6-dihydrothymine -> H+ + 3-Ureidoisobutyrate  (cytosol)

11. beta-ureidopropionase (D-3-amino-isobutanoate forming) (BUP2)
   H2O + 2 H+ + 3-Ureidoisobutyrate -> Ammonium + CO2 + D-3-Amino-isobutanoate  (cytosol)
   Genes: Upb1

12. dihydrothymin dehydrogenase (NADP) (DURAD2), EC 1.3.1.2
   NADP+ + 5,6-dihydrothymine <-> H+ + NADPH + Thymine  (cytosol)
   Genes: Dpyd

13. thymidine phosphorylase (TMDPP), EC 2.4.2.2, 2.4.2.4
   phosphate + Thymidine <-> 2-Deoxy-D-ribose 1-phosphate + Thymine  (cytosol)
   Genes: Tymp

14. 2-deoxy-D-ribose 1-phosphate phosphorylase (2DR1PP)
   H2O + 2-Deoxy-D-ribose 1-phosphate -> phosphate + Deoxyribose  (cytosol)

15. 5'-nucleotidase (UMP) (NTD2), EC 3.1.3.5
   H2O + UMP -> phosphate + Uridine  (cytosol)
   Genes: Nt5c3

16. 5'-nucleotidase (CMP) (NTD4), EC 3.1.3.5, 3.1.3.91
   H2O + CMP -> phosphate + Cytidine  (cytosol)
   Genes: Nt5c3

17. cytidine deaminase (CYTD), EC 3.5.4.5
   H2O + H+ + Cytidine -> Ammonium + Uridine  (cytosol)
   Genes: Cda or Aicda

18. 5'-nucleotidase (dTMP) (NTD5), EC 3.1.3.35, 3.1.3.5, 3.1.3.89
   H2O + dTMP -> phosphate + Thymidine  (cytosol)
   Genes: Nt5c